A KEGG organism pathway
Organism: Pseudomonas sp. DY-1 (Prokaryotes > Bacteria > other Gammaproteobacteria > Pseudomonas)
Genes are placed on KEGG's reference pathway by orthology. The organism may not use every step.
Only part of this genome's gene assignments is listed here.

[Genes]
  D6Z43_14925: type III PLP-dependent enzyme [K01581; EC 4.1.1.17]

Name of this pathway: Efferocytosis - Pseudomonas sp. DY-1
KEGG pathway psdy04148
Class: Cellular Processes > Transport and catabolism
